Glutamate metabolism in Lactobacillus iners UPII 60 B
Subsystem of AGORA2 Lactobacillus iners UPII 60 B, a genome-scale metabolic model of Lactobacillus iners UPII 60 B, version 2.01. It holds 4 reactions and 4 genes.
Reactions are grouped by the subsystem they have in other AGORA2 strains.

1. glutamate racemase, EC 5.1.1.3
   D-Glutamate <-> L-glutamate  (cytoplasm)
   Genes: 928328.3.1226.peg
   MetaNetX MNXR31606

2. ATP:L-glutamate 1-phosphotransferase
   ATP + L-glutamate + proton <-> ADP + L-Glutamyl 1-phosphate  (cytoplasm)
   Genes: HMPREF0523_RS04305 or G6Z82_RS05025 [WP_006729587.1]

3. Glutamine Synthetase, EC 6.3.1.2
   ATP + L-glutamate + Ammonium -> ADP + L-glutamine + proton + hydrogenphosphate  (cytoplasm)
   Genes: 928328.3.164_18.peg
   Rhea 16172; KEGG R00253; MetaNetX MNXR100024

4. glutamate dehydrogenase (NADP), EC 1.4.1.4
   L-glutamate + Water + Nicotinamide adenine dinucleotide phosphate <-> 2-Oxoglutarate + proton + Nicotinamide adenine dinucleotide phosphate - reduced + Ammonium  (cytoplasm)
   MetaNetX MNXR82980